One subsystem of 267747.3 (emmamglass/PATHGENN), a genome-scale metabolic model of Cutibacterium acnes KPA171202: 16 reactions and 22 genes.
The model file names no subsystems; reactions are grouped by the subsystem or pathway that their identifiers have in BiGG, VMH, KEGG or MetaCyc, so a group may be only a fragment of its pathway.
Gene identifiers with a prefix, such as pacc:PAC1_06905, appear to be sequence matches in KEGG and can belong to other species.

- H2O + NAD → Nicotinamide ribonucleotide + AMP + 2 H+ in the cytosol. NAD diphosphatase (EC 3.6.1.22, 3.6.1.9), encoded by pacc:PAC1_06905 or pcn:TIB1ST10_06775 or mpa:MAP_3299c or kbs:EPA93_18775.
- H2O + Nicotinamide ribonucleotide ⇌ Phosphate + N-Ribosylnicotinamide in the cytosol. Nicotinamide ribonucleotide phosphohydrolase (EC 3.1.3.5), encoded by orm:HTY61_18995 or pac:PPA2097 or bln:Blon_2163 or bana:BARAN1_0251.
- N-Ribosylnicotinamide + Phosphate ⇌ Nicotinamide + H+ + Ribose 1-phosphate in the cytosol. N-Ribosylnicotinamide:orthophosphate ribosyltransferase (EC 2.4.2.1), encoded by pac:PPA1722.
- H2O + Nicotinamide ⇌ NH3 + Niacin in the cytosol. Nicotinamidase (EC 3.5.1.19, 3.5.1.4), encoded by pac:PPA0993 or aul:DCC27_001740.
- Nicotinate D-ribonucleoside + Phosphate ⇌ Niacin + H+ + Ribose 1-phosphate in the cytosol. Nicotinate D-ribonucleoside:orthophosphate ribosyltransferase (EC 2.4.2.1), encoded by pac:PPA1722.
- PPi + Nicotinate ribonucleotide ⇌ PRPP + Niacin in the cytosol. Nicotinate Phosphoribosyltransferase (EC 2.4.2.11), encoded by pac:PPA1681.
- H2O + N-Ribosylnicotinamide → H+ + Nicotinamide + beta-D-Ribofuranose in the cytosol. N-ribosylnicotinamide ribohydrolase (EC 3.2.2.-, 3.2.2.1), encoded by pac:PPA2076.
- H2O + Nicotinamide ribonucleotide ⇌ NH3 + Nicotinate ribonucleotide in the cytosol. Nicotinamide-D-ribonucleotide amidohydrolase (EC 3.5.1.42), encoded by pac:PPA1008.
- Deamido-NAD + H2O ⇌ Nicotinate ribonucleotide + AMP + 2 H+ in the cytosol. Deamino-NAD+ nucleotidohydrolase (EC 3.6.1.22, 3.6.1.9), encoded by pacc:PAC1_06905 or pcn:TIB1ST10_06775 or mpa:MAP_3299c or kbs:EPA93_18775.
- H2O + Nicotinate ribonucleotide → Phosphate + Nicotinate D-ribonucleoside in the cytosol. Nicotinate D-ribonucleotide phosphohydrolase (EC 3.1.3.5), encoded by orm:HTY61_18995 or pac:PPA2097 or bln:Blon_2163 or bana:BARAN1_0251.
- ATP + Nicotinate ribonucleotide → PPi + Deamido-NAD in the cytosol. Atp:Nicotinamide-Nucleotide Adenylyltransferase, Nucleus (EC 2.7.7.1, 2.7.7.18), encoded by pak:HMPREF0675_3901 or mul:MUL_3692.
- H2O + ATP + L-Glutamine + Deamido-NAD → NAD + PPi + AMP + L-Glutamate + 2 H+ in the cytosol. Nad(+) Synthase (Glutamine-Hydrolysing) (EC 6.3.5.1), encoded by pac:PPA2266.
- ATP + Nicotinamide ribonucleotide ⇌ NAD + PPi in the cytosol. Atp:Nicotinamide-Nucleotide Adenylyltransferase, Nucleus (EC 2.7.7.1, 2.7.7.18), encoded by pak:HMPREF0675_3901 or mul:MUL_3692.
- NAD + NADPH ⇌ NADH + NADP in the cytosol. Nad(P)(+) Transhydrogenase (B-Specific) (EC 1.6.1.1, 1.6.1.2, 1.6.1.3), encoded by pac:PPA0626 or pcn:TIB1ST10_03235.
- ATP + NAD ⇌ NADP + ADP + H+ in the cytosol. Rxnbwi-19.X (EC 2.7.1.23), encoded by actn:L083_6440 or pad:TIIST44_07565.
- Iminoaspartate + Glycerone-phosphate → Quinolinate + 2 H2O + Phosphate + H+ in the cytosol. Quinolinate Synthase (EC 2.5.1.72), encoded by saga:M5M_19155.

Subsystem: Nicotinate and nicotinamide metabolism